One subsystem of AGORA2 Enterococcus faecalis ERV129, a genome-scale metabolic model of Enterococcus faecalis ERV129, version 2.01: 7 reactions and 14 genes.

1. 3, 4-Dihydroxyphenylethyleneglycol:NAD+ Oxidoreductase, EC 1.1.1.1
   3,4-Dihydroxymandelaldehyde + proton + Nicotinamide adenine dinucleotide - reduced <=> 3,4-Dihydroxyphenylethyleneglycol + Nicotinamide adenine dinucleotide  (cytosol)
   Genes: WP_002382342.1 or HMPREF1330_RS19020 or HMPREF1330_RS06450 or HMPREF1330_RS10120 or WP_002359028.1

2. 3-Hydroxy-L-Tyrosine Carboxy-Lyase, EC 4.1.1.28
   L-dopa + proton => Carbon dioxide + Dopamine  (cytosol)
   Genes: 1134787.3.326.peg

3. prephenate dehydrogenase, EC 1.3.1.12
   Nicotinamide adenine dinucleotide + Prephenate => 3-(4-hydroxyphenyl)pyruvate + Carbon dioxide + Nicotinamide adenine dinucleotide - reduced  (cytosol)
   Genes: 1134787.3.1173_15.peg

4. Tyrosine Transaminase, EC 2.6.1.1, 2.6.1.5, 2.6.1.57, 2.6.1.9
   2-Oxoglutarate + L-tyrosine <=> 3-(4-hydroxyphenyl)pyruvate + L-glutamate  (cytosol)
   Genes: 1134787.3.427_16_21.peg or 1134787.3.427_16_21.peg or 1134787.3.511_21.peg or 1134787.3.727_21.peg

5. PrephenateNADP+ oxidoreductase(decarboxylating), EC 1.3.1.13
   Nicotinamide adenine dinucleotide phosphate + Prephenate => 3-(4-hydroxyphenyl)pyruvate + Carbon dioxide + Nicotinamide adenine dinucleotide phosphate - reduced  (cytosol)
   Genes: WP_002382322.1 or HMPREF1330_RS09790

6. ATP:[protein]-L-tyrosine O-phosphotransferase (receptor-type)
   ATP + proton + Protein tyrosine <=> Protein Tyrosine Phosphate + ADP  (cytosol)
   Genes: WP_002382257.1 or WP_002386893.1

7. L-Tyrosine Carboxy-Lyase, EC 4.1.1.25, 4.1.1.28
   proton + L-tyrosine => Carbon dioxide + Tyramine  (cytosol)
   Genes: 1134787.3.326.peg

Genes: WP_002382342.1, HMPREF1330_RS19020, HMPREF1330_RS06450, HMPREF1330_RS10120, WP_002359028.1, 1134787.3.326.peg, 1134787.3.1173_15.peg, WP_002382322.1, HMPREF1330_RS09790, WP_002382257.1, WP_002386893.1, 1134787.3.427_16_21.peg, 1134787.3.511_21.peg, 1134787.3.727_21.peg

Subsystem: Tyrosine metabolism